# Cardiolipin Biosynthesis CL(14:0/15:0/i-15:0/19:0) (SMP0199546, PW201239)

Organism: Homo sapiens
Category: Metabolite Pathway / Metabolic

## Summary
Cardiolipin (CL) is an important component of the inner mitochondrial membrane where it constitutes about 20% of the total lipid composition. It is essential for the optimal function of numerous enzymes that are involved in mitochondrial energy metabolism (Wikipedia). Cardiolipin biosynthesis occurs mainly in the mitochondria, but there also exists an alternative synthesis route for CDP-diacylglycerol that takes place in the endoplasmic reticulum. This second route may supplement this pathway. All membrane-localized enzymes are coloured dark green in the image. First, dihydroxyacetone phosphate (or glycerone phosphate) from glycolysis is used by the cytosolic enzyme glycerol-3-phosphate dehydrogenase [NAD(+)] to synthesize sn-glycerol 3-phosphate. Second, the mitochondrial outer membrane enzyme glycerol-3-phosphate acyltransferase esterifies an acyl-group to the sn-1 position of sn-glycerol 3-phosphate to form 1-acyl-sn-glycerol 3-phosphate (lysophosphatidic acid or LPA). Third, the enzyme 1-acyl-sn-glycerol-3-phosphate acyltransferase converts LPA into phosphatidic acid (PA or 1,2-diacyl-sn-glycerol 3-phosphate) by esterifying an acyl-group to the sn-2 position of the glycerol backbone. PA is then transferred to the inner mitochondrial membrane to continue cardiolipin synthesis. Fourth, magnesium-dependent phosphatidate cytidylyltransferase catalyzes the conversion of PA into CDP-diacylglycerol. Fifth, CDP-diacylglycerol--glycerol-3-phosphate 3-phosphatidyltransferase synthesizes phosphatidylglycerophosphate (PGP). Sixth, phosphatidylglycerophosphatase and protein-tyrosine phosphatase dephosphorylates PGP to form phosphatidylglycerol (PG). Last, cardiolipin synthase catalyzes the synthesis of cardiolipin by transferring a phosphatidyl group from a second CDP-diacylglycerol to PG. It requires a divalent metal cation cofactor.

## Proteins
Glycerol-3-phosphate dehydrogenase [NAD(+)], cytoplasmic (GPD1, P21695); 1-Acyl-sn-glycerol-3-phosphate acyltransferase epsilon (AGPAT5, Q9NUQ2); Phosphatidate cytidylyltransferase 2 (CDS2, O95674); CDP-diacylglycerol--glycerol-3-phosphate 3-phosphatidyltransferase, mitochondrial (PGS1, Q32NB8); Phosphatidylglycerophosphatase and protein-tyrosine phosphatase 1 (PTPMT1, Q8WUK0); Cardiolipin synthase (CRLS1, Q9UJA2); Glycerol-3-phosphate acyltransferase

## Genes in the diagram
GPAM

## Metabolites
CDP-DG(14:0/15:0); Coenzyme A; Cytidine monophosphate; Cytidine triphosphate; Dihydroxyacetone phosphate; Glycerol 3-phosphate; Hydrogen Ion; LysoPA(14:0/0:0); NAD; NADH; PA(14:0/15:0); Pentadecanoyl-CoA; PG(16:0/16:0); PGP(14:0/15:0); Phosphate; Pyrophosphate; Tetradecanoyl-CoA ; Water

## Reactions among these elements
1. Dihydroxyacetone phosphate + NADH => Glycerol 3-phosphate + NAD; enzyme: Glycerol-3-phosphate dehydrogenase [NAD(+)], cytoplasmic (GPD1)
2. CDP-DG(14:0/15:0) + Glycerol 3-phosphate => PGP(14:0/15:0) + Cytidine monophosphate; enzyme: CDP-diacylglycerol--glycerol-3-phosphate 3-phosphatidyltransferase, mitochondrial
3. Tetradecanoyl-CoA  + Glycerol 3-phosphate => Coenzyme A + LysoPA(14:0/0:0); enzyme: Glycerol-3-phosphate acyltransferase (GPAM), glycerol-3-phosphate acyltransferase
4. LysoPA(14:0/0:0) + Pentadecanoyl-CoA => Coenzyme A + PA(14:0/15:0); enzyme: 1-Acyl-sn-glycerol-3-phosphate acyltransferase epsilon

## References
PMID 16678169, PMID 21173190, PMID 22409430, PMID 16460752, PMID 24549054, PMID 7772607, PMID 14702039, PMID 17974005